Glycine, serine and threonine metabolism in Campylobacter fetus subsp. testudinum Sp3
Subsystem of 1244529.3 (emmamglass/Bacterial_Pathogens_GENRE_Database), a genome-scale metabolic model of Campylobacter fetus subsp. testudinum Sp3. It holds 17 reactions and 19 genes.
The model file names no subsystems; reactions are grouped by the subsystem or pathway that their identifiers have in BiGG, VMH, KEGG or MetaCyc, so a group may be only a fragment of its pathway.
Identifiers like fpe:Ferpe_0167 are KEGG genes, often of other species, which seem to stand in for this genome's matching genes.

1. L-O-Phosphoserine phosphohydrolase, EC 3.1.3.3
   phosphoserine + H2O => L-Serine + Phosphate  (cytosol)
   Genes: fpe:Ferpe_0167 or cff:CFF8240_0333

2. L-Serine Ammonia-Lyase, EC 4.2.1.13, 4.3.1.17, 4.3.1.19
   L-Serine => NH3 + Pyruvate  (cytosol)
   Genes: camp:CFT03427_0733 or cha:CHAB381_1373

3. 5,10-Methylenetetrahydrofolate:glycine hydroxymethyltransferase, EC 2.1.2.1
   L-Serine + Tetrahydrofolate <=> H2O + Glycine + 5-10-Methylenetetrahydrofolate  (cytosol)
   Genes: cfp:CR44_05690

4. Tryptophan Synthase, EC 4.2.1.20
   L-Serine + Indoleglycerol phosphate <=> H2O + L-Tryptophan + Glyceraldehyde3-phosphate  (cytosol)
   Genes: camp:CFT03427_0363 or camp:CFT03427_0362

5. Cdp-Diacylglycerol:L-Serine 3-Phosphatidyltransferase, EC 2.7.8.8
   L-Serine + CDP-diacylglycerol <=> CMP + H+ + ps_BS  (cytosol)
   Genes: camp:CFT03427_1310

6. 3Php Transaminase, EC 2.6.1.52
   2-Oxoglutarate + phosphoserine <=> 3-Phosphonooxypyruvate + L-Glutamate  (cytosol)
   Genes: camp:CFT03427_0261

7. Phosphoglycerate Dehydrogenase, EC 1.1.1.95
   NAD + 3-Phosphoglycerate <=> NADH + H+ + 3-Phosphonooxypyruvate  (cytosol)
   Genes: camp:CFT03427_1225

8. Aspartate Kinase, EC 2.7.2.4
   ATP + L-Aspartate <=> 4-Phospho-L-aspartate + ADP  (cytosol)
   Genes: camp:CFT03427_1093

9. Aspartate-Semialdehyde Dehydrogenase, EC 1.2.1.11
   NADPH + H+ + 4-Phospho-L-aspartate <=> L-Aspartate4-semialdehyde + NADP + Phosphate  (cytosol)
   Genes: kci:CKCE_0405 or camp:CFT03427_1422

10. Homoserine Dehydrogenase, EC 1.1.1.3
   NAD + L-Homoserine <=> NADH + H+ + L-Aspartate4-semialdehyde  (cytosol)
   Genes: camp:CFT03427_0299

11. Homoserine Dehydrogenase, EC 1.1.1.3
   NADP + L-Homoserine <=> NADPH + H+ + L-Aspartate4-semialdehyde  (cytosol)
   Genes: camp:CFT03427_0299

12. ATP:L-homoserine O-phosphotransferase, EC 2.7.1.39
   L-Homoserine + ATP => O-Phospho-L-homoserine + ADP + H+  (cytosol)
   Genes: camp:CFT03427_1456

13. O-Phospho-L-homoserine phospho-lyase (adding water), EC 4.2.3.1, 4.2.99.2
   H2O + O-Phospho-L-homoserine => Phosphate + L-Threonine  (cytosol)
   Genes: camp:CFT03427_1061

14. L-serine dehydratase, EC 4.3.1.19
   L-Threonine => 2-Oxobutyrate + NH3  (cytosol)
   Genes: camp:CFT03427_0733 or cha:CHAB381_1373

15. D-Glycerate Dehydrogenase, EC 1.1.1.26, 1.1.1.29, 1.1.1.81
   NAD + Glycerate <=> Hydroxypyruvate + NADH + H+  (cytosol)
   Genes: camp:CFT03427_1615

16. Creatine amidinohydrolase, EC 3.5.3.3
   Creatine + H2O => Urea + Sarcosine  (cytosol)
   Genes: dva:DAD186_08130

17. R09800, EC 3.5.4.44
   Ectoine + H2O <=> (2S)-2-acetamido-4-aminobutanoate  (cytosol)
   Genes: bfd:NCTC4823_03395

Genes: fpe:Ferpe_0167, cff:CFF8240_0333, camp:CFT03427_0261, camp:CFT03427_0733, cha:CHAB381_1373, cfp:CR44_05690, camp:CFT03427_1093, kci:CKCE_0405, camp:CFT03427_1422, camp:CFT03427_0363, camp:CFT03427_0362, camp:CFT03427_1456, camp:CFT03427_1061, camp:CFT03427_1615, camp:CFT03427_0299, dva:DAD186_08130, bfd:NCTC4823_03395, camp:CFT03427_1310, camp:CFT03427_1225